MegaModel for ASV00196;seqs=148906;samples=129 from 1 members (ModelSEED/MicrobiomeNotebooks), a genome-scale metabolic model of Holdemanella biformis DSM 3989: subsystems with one or two reactions
The model file names no subsystems; reactions are grouped by the subsystem or pathway that their identifiers have in BiGG, VMH, KEGG or MetaCyc, so a group may be only a fragment of its pathway.

1. 4-hydroxy-tetrahydrodipicolinate synthase
   L-Aspartate 4-semialdehyde + Pyruvate ⇌ 4-hydroxy-tetrahydrodipicolinate + Water + proton  (cytosol)
   Genes: 518637.5.1402.peg
Subsystem: Lysine metabolism

1. 5aizc decarboxylase, EC 4.1.1.21
   5-amino-1-(5-phospho-D-ribosyl)imidazole-4-carboxylate + proton → 5-amino-1-(5-phospho-D-ribosyl)imidazole + Carbon dioxide  (cytosol)
   Genes: 518637.5.peg.1664
2. Xanthine phosphoribosyltransferase, reversible, EC 2.4.2.22, 2.4.2.8
   Diphosphate + Xanthosine 5-phosphate ⇌ 5-Phospho-alpha-D-ribose 1-diphosphate + Xanthine  (cytosol)
   Genes: 518637.5.peg.1378 or 518637.5.peg.2122
Subsystem: Purine catabolism

1. D-arabino-3-Hexulose 6-phosphate formaldehyde-lyase, EC 4.1.2.43
   formaldehyde + D-ribulose 5-phosphate(2-) ⇌ D-arabino-6-Phospho-hex-3-ulose  (cytosol)
   Genes: 518637.5.peg.938
2. 6-phospho-3-hexuloisomerase, EC 5.3.1.27
   D-arabino-6-Phospho-hex-3-ulose ⇌ D-Fructose 6-phosphate  (cytosol)
   Genes: 518637.5.peg.937
Subsystem: Methane metabolism

1. Salicin 6 phosphate glucohydrolase, EC 3.2.1.86
   Water + Salicin 6-phosphate → beta-D-glucose 6-phosphate + 2-(Hydroxymethyl)phenol  (cytosol)
   Genes: 518637.5.peg.1054
Subsystem: Energy Production and Conversion

1. 4-Aminobutyraldehyde:nad[c]+ oxidoreductase, EC 1.2.1.3
   4-Aminobutanal + Water + Nicotinamide adenine dinucleotide phosphate ⇌ 4-Aminobutanoate + 2 proton + Nicotinamide adenine dinucleotide phosphate - reduced  (cytosol)
   Genes: 518637.5.peg.2244
Subsystem: beta-Alanine metabolism

1. (S)-2-methylbutanoyl-CoA:oxygen 2,3-oxidoreductase, EC 1.3.8.1
   2 2-methylbutanoyl-CoA(4-) + O2 → 2 2-methylcrotonoyl-CoA(4-) + 2 Water  (cytosol)
   Genes: 518637.5.peg.1238
Subsystem: Lipids

1. 4-amino-5-hydroxymethyl-2-methylpyrimidine synthetase
   5-amino-1-(5-phospho-D-ribosyl)imidazole + Water → 4-Amino-5-hydroxymethyl-2-methylpyrimidine + glycolaldehyde + 0.5 O2 + hydrogenphosphate  (cytosol)
   Genes: 518637.5.peg.465
2. Thiamin Pyrophosphokinase (Ec 2.7.6.2)
   ATP + Thiamin → Thiamine diphosphate + AMP + proton  (cytosol)
   Genes: 518637.5.peg.1084
Subsystem: Thiamine metabolism

1. D-alanine transaminase, EC 2.6.1.21
   2-Oxoglutarate + D-alanine ⇌ D-Glutamate + Pyruvate  (cytosol)
   Genes: 518637.5.peg.2299
Subsystem: Stickland Reaction

1. Allatoin transport in via proton symport
   Allantoin [extracellular space] + proton [extracellular space] ⇌ Allantoin [cytosol] + proton [cytosol]
   Genes: 518637.5.peg.1602
Subsystem: Purine metabolism

1. L-arginine transport via ABC system, EC 3.6.3.21
   L-arginine [extracellular space] + ATP [cytosol] + Water [cytosol] → ADP [cytosol] + L-arginine [cytosol] + proton [cytosol] + hydrogenphosphate [cytosol]
Subsystem: ATP-driven transport

1. ATP synthase (four protons for one ATP), EC 3.6.3.14
   ADP [cytosol] + 4 proton [extracellular space] + hydrogenphosphate [cytosol] → ATP [cytosol] + Water [cytosol] + 3 proton [cytosol]
   Genes: (518637.5.peg.1689 and 518637.5.peg.1690 and 518637.5.peg.1691 and 518637.5.peg.1692 and 518637.5.peg.1693 and 518637.5.peg.1694 and 518637.5.peg.1695) or (518637.5.peg.754 and 518637.5.peg.755 and 518637.5.peg.756 and 518637.5.peg.757 and 518637.5.peg.758 and 518637.5.peg.759 and 518637.5.peg.760 and 518637.5.peg.761)
2. hydrogen:ferredoxin oxidoreductase, EC 1.12.7.2
   Reduced ferredoxin → Oxidized ferredoxin + Hydrogen  (cytosol)
Subsystem: Respiration

1. cellobiose transport via PEPPyr PTS
   cellobiose [extracellular space] + Phosphoenolpyruvate [cytosol] → 6-Phospho-beta-D-glucosyl-(1,4)-D-glucose [cytosol] + Pyruvate [cytosol]
   Genes: (518637.5.peg.1761 and 518637.5.peg.1762 and 518637.5.peg.1763 and 518637.5.peg.1765) or (518637.5.peg.453 and 518637.5.peg.454 and 518637.5.peg.457)
Subsystem: Transport, Inner Membrane

1. dCMP deaminase irreversible
   dCMP + Water + proton → dUMP + Ammonium  (cytosol)
   Genes: 518637.5.peg.233
2. P1,P4-Bis(5-nucleosyl)-tetraphosphate nucleotidohydrolase, EC 3.6.1.17
   P1,P4-Bis(5-uridyl) tetraphosphate; UppppU + Water ⇌ 2 proton + UMP + UTP  (cytosol)
   Genes: 518637.5.peg.414
Subsystem: Pyrimidine catabolism

1. GTP cyclohydrolase II, EC 3.5.4.25
   GTP + 3 Water → 2,5-Diamino-6-hydroxy-4-(5-phosphoribosylamino)-pyrimidine + Formate + 2 proton + Diphosphate  (cytosol)
   Genes: 518637.5.2177_6.peg
2. diaminohydroxyphosphoribosylaminopyrimidine deaminase, EC 3.5.4.26
   2,5-Diamino-6-hydroxy-4-(5-phosphoribosylamino)-pyrimidine + Water + proton → 5-Amino-6-(5-phosphoribosylamino)uracil + Ammonium  (cytosol)
   Genes: 518637.5.peg.2179
Subsystem: Riboflavin metabolism

1. fatty-acid--CoA ligase (tetradecanoate)
   tetradecanoate (n-C14:0) + ATP + Coenzyme A ⇌ AMP + Diphosphate + Tetradecanoyl-CoA (n-C14:0CoA)  (cytosol)
   Genes: 518637.5.peg.967
Subsystem: Fatty Acid Degradation

1. Fatty-Acid- Coenzyme A Ligase (Hexadecenoate)
   Hexadecenoate (n-C16:1) + ATP + Coenzyme A ⇌ Hexadecenoyl-CoA (n-C16:1CoA) + AMP + Diphosphate  (cytosol)
   Genes: 518637.5.peg.967
Subsystem: Fatty acid activation

1. D-Fructose 1-Phosphate D-Glyceraldehyde-3-Phosphate-Lyase, EC 4.1.2.13
   D-Fructose 1-phosphate ⇌ Dihydroxyacetone phosphate + D-Glyceraldehyde  (cytosol)
   Genes: 518637.5.peg.783
Subsystem: Fructose and mannose metabolism

1. Farnesyltranstransferase, EC 2.5.1.29
   Farnesyl diphosphate + Isopentenyl diphosphate → 2-trans,6-trans,10-trans-geranylgeranyl diphosphate(3-) + Diphosphate  (cytosol)
   Genes: 518637.5.peg.1855
Subsystem: Cholesterol metabolism

1. glycerol-3-phosphate cytidylyltransferase, EC 2.7.7.39
   CTP + Glycerol 3-phosphate + proton → CDPglycerol + Diphosphate  (cytosol)
   Genes: 518637.5.peg.1749
2. trans-hexaprenyltranstransferase, EC 2.5.1.30
   all-trans-Hexaprenyl diphosphate + Isopentenyl diphosphate → all-trans-Heptaprenyl diphosphate + Diphosphate  (cytosol)
   Genes: 518637.5.peg.1855
Subsystem: Teichoic acid biosynthesis

1. B-galactosidase (Lactulose)
   Lactulose + Water → D-Fructose + D-Galactose  (cytosol)
   Genes: 518637.5.129_12.peg
Subsystem: Heparan sulfate degradation

1. phosphoribosylglycinamide synthetase, EC 6.3.4.13
   ATP + Glycine + 5-Phospho-beta-D-ribosylamine → ADP + N1-(5-Phospho-D-ribosyl)glycinamide + proton + hydrogenphosphate  (cytosol)
   Genes: 518637.5.1957.peg
2. phosphoribosylglycinamide formyltransferase, irreversible, EC 2.1.2.2
   N1-(5-Phospho-D-ribosyl)glycinamide + 10-Formyltetrahydrofolate → N2-Formyl-N1-(5-phospho-D-ribosyl)glycinamide + proton + 5,6,7,8-Tetrahydrofolate  (cytosol)
   Genes: 518637.5.1660_3.peg
Subsystem: Purine synthesis

1. Glycogen phosphorylase, EC 2.4.1.1
   Glycogen + proton + hydrogenphosphate ⇌ glycogen(n-1) + D-Glucose 1-phosphate  (cytosol)
   Genes: 518637.5.peg.862
2. maltose-6-phosphate hydrolase, EC 3.2.1.122
   Maltose 6-phosphate + Water → D-Glucose 6-phosphate + D-glucose  (cytosol)
   Genes: 518637.5.peg.455
Subsystem: Starch and sucrose metabolism

1. Glycogen synthase ADPGlc, EC 2.4.1.21
   ADP alpha-D-glucoside(2-) + glycogen(n-1) ⇌ ADP + Glycogen  (cytosol)
   Genes: 518637.5.peg.2035
Subsystem: Glycogen and sucrose metabolism

1. glutamine synthetase (uaagmda), EC 6.3.1.2
   Undecaprenyl-diphospho-N-acetylmuramoyl-(N-acetylglucosamine)-L-ala-D-glu-meso-2,6-diaminopimeloyl-D-ala-D-ala + ATP + Ammonium → Undecaprenyl-diphospho-N-acetylmuramoyl-(N-acetylglucosamine)-L-alanyl-D-glutaminyl-meso-2,6-diaminopimeloyl-D-alanyl-D-alanine + ADP + proton + hydrogenphosphate  (cytosol)
   Genes: 518637.5.peg.1044
Subsystem: Peptidoglycan biosynthesis

1. Hydrolysis of Glycylphenylalanine, EC 3.4.11.2
   Glycylphenylalanine + Water ⇌ L-phenylalanine + Glycine  (cytosol)
   Genes: 518637.5.peg.164 or 518637.5.peg.180 or 518637.5.peg.2148 or 518637.5.peg.287 or 518637.5.peg.808
Subsystem: Alternate Carbon and Nitrogen source, Dipeptide Metabolism

1. D-glycero-D-manno-heptose 1,7-bisphosphate phosphatase, EC 3.1.3.82, 3.1.3.83
   D-Glycero-D-manno-heptose 1,7-bisphosphate + Water → D-Glycero-D-manno-heptose 1-phosphate + hydrogenphosphate  (cytosol)
   Genes: 518637.5.peg.120
Subsystem: Lipopolysaccharide Biosynthesis / Recycling

1. 3-hydroxyacyl-CoA dehydrogenase (2-Methylacetoacetyl-CoA), EC 1.1.1.35
   (2S,3S)-3-hydroxy-2-methylbutanoyl-CoA(4-) + Nicotinamide adenine dinucleotide ⇌ 2-methylacetoacetyl-CoA(4-) + proton + Nicotinamide adenine dinucleotide - reduced  (cytosol)
   Genes: 518637.5.peg.1241
2. 2-Methylacetyl-CoA thiolase, EC 2.3.1.16
   2-methylacetoacetyl-CoA(4-) + Coenzyme A → Propanoyl-CoA + Acetyl-CoA  (cytosol)
   Genes: 518637.5.peg.1236 and 518637.5.peg.1237
Subsystem: Valine, leucine and isoleucine degradation

1. 3 hydroxyisobutyrate dehydrogenase, EC 1.1.1.31
   3-hydroxy-2-methylpropanoate + Nicotinamide adenine dinucleotide → 2-methyl-3-oxopropanoate + proton + Nicotinamide adenine dinucleotide - reduced  (cytosol)
   Genes: 518637.5.peg.1241
2. Histidinol-phosphate aminotransferase (EC 2.6.1.9)
   2-Oxoglutarate + L-Histidinol phosphate ⇌ 3-(Imidazol-4-yl)-2-oxopropyl phosphate + L-glutamate  (cytosol)
   Genes: 518637.5.52_9.peg
Subsystem: Amino acids and related molecules

1. isocitrate dehydrogenase NAD, EC 1.1.1.41
   Isocitrate + Nicotinamide adenine dinucleotide ⇌ 2-Oxoglutarate + Carbon dioxide + Nicotinamide adenine dinucleotide - reduced  (cytosol)
   Genes: 518637.5.43_8.peg
Subsystem: Citrate cycle (TCA cycle)

1. L-arogenate:2-oxoglutarate aminotransferase, EC 2.6.1.57
   L-Arogenate + Oxaloacetate ⇌ L-aspartate + Prephenate  (cytosol)
   Genes: 518637.5.1474_16_21.peg or 518637.5.1474_16_21.peg or 518637.5.1530_21.peg or 518637.5.1777_21.peg or 518637.5.2039_21.peg or 518637.5.2252_21.peg or 518637.5.52_20.peg
Subsystem: Phenylalanine metabolism

1. Arogenate dehydrogenase (NAD+), EC 1.3.1.43
   L-Arogenate + Nicotinamide adenine dinucleotide ⇌ Carbon dioxide + Nicotinamide adenine dinucleotide - reduced + L-tyrosine  (cytosol)
   Genes: 518637.5.672_24.peg
Subsystem: Tyrosine metabolism

1. NAD kinase (dTTP), EC 2.7.1.23
   dTTP + Nicotinamide adenine dinucleotide → dTDP + proton + Nicotinamide adenine dinucleotide phosphate  (cytosol)
   Genes: 518637.5.peg.1717
Subsystem: Nucleotides and nucleic acids

1. NAPRTase, EC 2.4.2.11
   proton + Nicotinate + 5-Phospho-alpha-D-ribose 1-diphosphate → Nicotinate D-ribonucleotide + Diphosphate  (cytosol)
   Genes: 518637.5.peg.918
Subsystem: Nicotinate and nicotinamide metabolism

1. 5-Nucleotidase (dTMP), EC 3.1.3.35, 3.1.3.5, 3.1.3.89
   NMN + Water → N-Ribosylnicotinamide + hydrogenphosphate  (cytosol)
   Genes: 518637.5.peg.1267 or 518637.5.peg.521
Subsystem: Vitamin B2 metabolism

1. Orotidine-5-phosphate pyrophosphate phosphoribosyltransferase, EC 2.4.2.10
   Orotate + 5-Phospho-alpha-D-ribose 1-diphosphate → Orotidine 5-phosphate + Diphosphate  (cytosol)
   Genes: 518637.5.1375_13.peg
Subsystem: Pyrimidine synthesis

1. Pyruvate,phosphate dikinase., EC 2.7.9.1
   ATP + hydrogenphosphate + Pyruvate → AMP + proton + Phosphoenolpyruvate + Diphosphate  (cytosol)
   Genes: 518637.5.peg.1063
Subsystem: Central Metabolism

1. Phosphopantothenate-Cysteine Ligase, EC 6.3.2.-, 6.3.2.5
   D-4-Phosphopantothenate + ATP + L-cysteine → N-((R)-4-Phosphopantothenoyl)-L-cysteine + AMP + proton + Diphosphate  (cytosol)
   Genes: 518637.5.peg.1654
Subsystem: CoA Biosynthesis

1. Phosphoserine Transaminase, EC 2.6.1.52
   3-phosphonatooxypyruvate(3-) + L-glutamate → O-Phospho-L-serine + 2-Oxoglutarate  (cytosol)
   Genes: 518637.5.803_2.peg
Subsystem: Glycine and Serine Metabolism

1. Phosphopantetheine Adenylyltransferase (Ec 2.7.7.3)
   ATP + proton + Pantetheine 4-phosphate → Dephospho-CoA + Diphosphate  (cytosol)
   Genes: 518637.5.1595_15.peg
Subsystem: COA SYNTHESIS

1. sedoheptulose 7-phosphate isomerase (reversible), EC 5.3.1.-
   Sedoheptulose 7-phosphate ⇌ D-Glycero-D-manno-heptose 7-phosphate  (cytosol)
   Genes: 518637.5.peg.119
2. dTDP-4-dehydrorhamnose reductase, reversible, EC 1.1.1.133
   dTDP-4-dehydro-6-deoxy-L-mannose(2-) + proton + Nicotinamide adenine dinucleotide phosphate - reduced ⇌ dTDP-L-rhamnose + Nicotinamide adenine dinucleotide phosphate  (cytosol)
   Genes: 518637.5.peg.107 and 518637.5.peg.1816
Subsystem: Lipopolysaccharide biosynthesis

1. Selenophosphate Synthase, EC 2.7.9.3
   Selenide + ATP + Water → Selenophosphate + AMP + hydrogenphosphate  (cytosol)
   Genes: 518637.5.peg.1514
Subsystem: Selenoamino acid metabolism

1. 2-succinyl-5-enolpyruvyl-6-hydroxy-3-cyclohexene-1-carboxylic-acid synthase, EC 2.2.1.9
   Isochorismate + 2-Oxoglutarate + proton → 2-Succinyl-5-enolpyruvyl-6-hydroxy-3-cyclohexene-1-carboxylate + Carbon dioxide  (cytosol)
   Genes: 518637.5.974.peg
Subsystem: Ubiquinone and other terpenoid-quinone biosynthesis

1. Acetyl-CoA:acetoacetyl-CoA transferase, alpha subunit (EC 2.8.3.8), EC 2.8.3.-
   Naphthyl-2-methyl-succinic acid + Succinyl-CoA ⇌ Naphthyl-2-methyl-succinyl-CoA + Succinate  (cytosol)
   Genes: 518637.5.peg.1244
Subsystem: Naphthalene degradation

1. teichuronic acid n=45 unlinked GalNAc-GlcA repeated
   45 UDP-D-glucuronate + 45 UDP-N-acetyl-D-galactosamine(2-) ⇌ 45 proton + teichuronic acid (GlcA + GalNac, 45 repeating unit) + 45 UDP + 45 UMP  (cytosol)
Subsystem: Cell wall

1. hydrogen peroxide reductase (thioredoxin), EC 1.11.1.7
   Hydrogen peroxide + Reduced thioredoxin → 2 Water + Oxidized thioredoxin  (cytosol)
   Genes: 518637.5.peg.1976
Subsystem: Cofactor and Prosthetic Group Metabolism

1. Thioredoxin reductase (EC 1.8.1.9)
   proton + Nicotinamide adenine dinucleotide phosphate - reduced + Oxidized thioredoxin ⇌ Nicotinamide adenine dinucleotide phosphate + Reduced thioredoxin  (cytosol)
   Genes: 518637.5.peg.1953
Subsystem: Sulfur metabolism

1. tryptophan transaminase, EC 2.6.1.27
   L-tryptophan + 2-Oxoglutarate ⇌ Indolepyruvate + L-glutamate  (cytosol)
   Genes: 518637.5.peg.52
Subsystem: Tryptophan metabolism

1. beta-1,4-N-acetylmannosaminyltransferase, EC 2.4.1.187
   UDP-N-acetyl-D-mannosamine + Undecaprenyl diphospho N-acetyl-glucosamine ⇌ N-Acetyl-beta-D-mannosaminyl-1,4-N-acetyl-D- glucosaminyldiphosphoundecaprenol + proton + UDP  (cytosol)
2. UDP-N-acetylglucosamine 1-carboxyvinyltransferase (EC 2.5.1.7)
   Phosphoenolpyruvate + UDP-N-acetyl-alpha-D-glucosamine(2-) ⇌ UDP-N-acetyl-3-O-(1-carboxyvinyl)-D-glucosamine + hydrogenphosphate  (cytosol)
   Genes: 518637.5.peg.781
Subsystem: Aminosugar metabolism

1. UDP-N-Acetylglucosamine 4-Epimerase, EC 5.1.3.7
   UDP-N-acetyl-alpha-D-glucosamine(2-) ⇌ UDP-N-acetyl-D-galactosamine(2-)  (cytosol)
   Genes: 518637.5.peg.137 or 518637.5.peg.1821 or 518637.5.peg.965
Subsystem: Aminosugars metabolism

1. uridine kinase (ITP:Uridine), EC 2.7.1.48
   ITP(3-) + Uridine → proton + IDP(3-) + UMP  (cytosol)
   Genes: 518637.5.peg.349
Subsystem: Pyrimidine metabolism